Streptomycin biosynthesis in an organism or community that the file does not name
Subsystem of Methylocella (SergioBordel/ModelsMethanotrophs), a genome-scale metabolic model of an organism or community that the file does not name. It holds 6 reactions and 4 genes.
The model file names no subsystems; reactions are grouped by the subsystem or pathway that their identifiers have in BiGG, VMH, KEGG or MetaCyc, so a group may be only a fragment of its pathway.

- H2O + Inositol 3-phosphate -> Phosphate + L-Inositol in the cytosol_0. 1D myo Inositol 3 phosphate phosphohydrolase (EC 3.1.3.25), encoded by 6666666_._455589_._peg_._4285.
- NADP + dTDP-rhamnose <-> NADPH + H+ + dTDP-4-oxo-L-rhamnose in the cytosol_0. dTDP-6-deoxy-L-mannose:NADP+ 4-oxidoreductase (EC 1.1.1.133), encoded by 6666666_._455589_._peg_._3139.
- dTDP-4-oxo-6-deoxy-D-glucose <-> dTDP-4-oxo-L-rhamnose in the cytosol_0. dTDP-4-dehydro-6-deoxy-D-glucose 3,5-epimerase (EC 5.1.3.13), encoded by 6666666_._455589_._peg_._3137.
- Glucose-1-phosphate + TTP -> PPi + dTDPglucose in the cytosol_0. dTTP:alpha-D-glucose-1-phosphate thymidylyltransferase (EC 2.7.7.24), no gene assigned.
- dTDPglucose -> H2O + dTDP-4-oxo-6-deoxy-D-glucose in the cytosol_0. dTDPglucose 4,6-hydro-lyase (EC 4.2.1.46), no gene assigned.
- ATP + D-Glucose -> ADP + H+ + D-glucose-6-phosphate in the cytosol_0. ATP:D-glucose 6-phosphotransferase (EC 2.7.1.1, 2.7.1.2), encoded by 6666666_._455589_._peg_._181.